Streptomycin biosynthesis - Rhodopseudomonas palustris CGA009
KEGG pathway rpa00521
Organism: Rhodopseudomonas palustris CGA009 (Prokaryotes > Bacteria > Alphaproteobacteria > Rhodopseudomonas)
Projected from a reference pathway through KEGG orthologs, so not all of it need apply to this organism.
Class: Metabolism > Biosynthesis of other secondary metabolites

Streptomycin is an aminocyclitol-aminoglycoside antibiotic produced by Streptomyces griseus. Streptomycin consists of aminocyclitol (streptidine), 6-deoxyhexose (streptose), and N-methyl-L-glucosamine moieties, which are formed by independent biosynthetic pathways. All of the moieties are derived from D-glucose. The streptidine moiety is synthesized via myo-inositol, which is then oxidized at C-1 and transaminated to give scyllo-inosamine. After phosphorylation, the compound is transamidinated by arginine. The same procedure is repeated at the C-3 position. The streptose moiety is made from D-glucose via a dTDP-glucose pathway. The exact biosynthetic route for the N-methyl-L-glucosamine moiety is unknown, though the biosynthetic gene cluster have been proposed.

dTDP-L-Rha biosynthesis, Glc-1P => dTDP-L-Rha (module M00793, complete in this genome):
1. D-Glucose 1-phosphate => dTDP-glucose. dTTP + D-Glucose 1-phosphate <=> Diphosphate + dTDP-glucose (R02328, EC 2.7.7.24). Catalysed by glucose-1-phosphate thymidylyltransferase: rfbA (TX73_000620).
2. dTDP-glucose => dTDP-4-oxo-6-deoxy-D-glucose. dTDP-glucose <=> dTDP-4-oxo-6-deoxy-D-glucose + H2O (R06513, EC 4.2.1.46). Catalysed by dTDP-glucose 4,6-dehydratase: TX73_020345.
3. dTDP-4-oxo-6-deoxy-D-glucose <=> dTDP-4-dehydro-beta-L-rhamnose (R06514, EC 5.1.3.13). Catalysed by dTDP-4-dehydrorhamnose 3,5-epimerase: rfbC (TX73_000610).
4. dTDP-4-dehydro-beta-L-rhamnose => dTDP-L-rhamnose. dTDP-L-rhamnose + NADP+ <=> dTDP-4-dehydro-beta-L-rhamnose + NADPH + H+ (R02777, EC 1.1.1.133). Catalysed by dTDP-4-dehydrorhamnose reductase: rfbD (TX73_000615).

Further reactions:
- D-Glucose 1-phosphate <=> D-Glucose 6-phosphate (R08639, EC 5.4.2.2). Catalysed by phosphoglucomutase: pgm (TX73_007630); phosphomannomutase / phosphoglucomutase: TX73_017170.
- 1D-myo-Inositol 3-phosphate => myo-Inositol. 1D-myo-Inositol 3-phosphate + H2O <=> myo-Inositol + Orthophosphate (R01187, EC 3.1.3.25). Catalysed by myo-inositol-1(or 4)-monophosphatase: TX73_004830, TX73_005935.

Compounds on the reference map, across all species:
D-Glucose; D-Glucose 6-phosphate; D-Glucose 1-phosphate; myo-Inositol; Streptomycin; dTDP-4-dehydro-beta-L-rhamnose; 2,4,6/3,5-Pentahydroxycyclohexanone; dTDP-glucose; Streptidine 6-phosphate; Streptomycin 6-phosphate; 1-Amino-1-deoxy-scyllo-inositol; Dihydrostreptomycin 6-phosphate; 1-Amino-1-deoxy-scyllo-inositol 4-phosphate; 1-Guanidino-1-deoxy-scyllo-inositol 4-phosphate; 1D-1-Guanidino-3-amino-1,3-dideoxy-scyllo-inositol; dTDP-L-rhamnose; dTDP-L-dihydrostreptose; 1D-myo-Inositol 3-phosphate; 1-Guanidino-1-deoxy-scyllo-inositol; 1D-1-Guanidino-1-deoxy-3-dehydro-scyllo-inositol; O-(1->4)-alpha-L-Dihydrostreptosyl-streptidine 6-phosphate; NDP-N-methyl-L-glucosamine; N1-Amidinostreptamine 6-phosphate; dTDP-4-oxo-6-deoxy-D-glucose

Modules complete in this genome:
- dTDP-L-Rha biosynthesis, Glc-1P => dTDP-L-Rha (M00793)

Related pathways:
- Polyketide sugar unit biosynthesis
